Saccharomyces_cerevisiae_(baker's_yeast)_SEED_model (yw595/SEED): Starch and sucrose metabolism
Organism: Saccharomyces cerevisiae
3 reactions and 10 genes.
The model file names no subsystems; reactions are grouped by the subsystem or pathway that their identifiers have in BiGG, VMH, KEGG or MetaCyc, so a group may be only a fragment of its pathway.

1. alpha-D-Glucoside glucohydrolase (rxn00022_2), EC 3.2.1.20
   H2O + Maltose <-> 2 D-Glucose  (cytosol)
   Genes: (IMA4) or (MAL12) or (MAL32) or (IMA1) or (IMA3) or (IMA5)

2. alpha,alpha-Trehalose glucohydrolase (rxn00007_2), EC 3.2.1.28
   H2O + TRHL <-> 2 D-Glucose  (cytosol)
   Genes: (ATH1) or (NTH1) or (NTH2)

3. Trehalose-6-phosphate phosphohydrolase (rxn02004_2), EC 3.1.3.12
   H2O + Trehalose 6-phosphate -> Phosphate + H+ + TRHL  (cytosol)
   Genes: TPS2

Genes: ATH1, NTH1, NTH2, IMA4, MAL12, MAL32, IMA1, IMA3, IMA5, TPS2